AGORA2 Staphylococcus aureus subsp aureus IS 3: Reactions with no subsystem
Organism: Staphylococcus aureus subsp aureus IS 3
13 reactions and 20 genes.

reaction | equation | compartment | EC | gene rule | PMID
ATP synthase (four protons for one ATP) | ADP [cytosol] + 4 H+ [extracellular space] + phosphate [cytosol] => ATP [cytosol] + H2O [cytosol] + 3 H+ [cytosol] | several | 3.6.3.14 | unknown gene and IS3_RS09165 and IS3_RS09160 and IS3_RS09175 and IS3_RS09180 and unknown genes and IS3_RS09170 | -
cytochrome oxidase bd (ubiquinol-8: 2 protons) | 2 H+ [cytosol] + 0.5 O2 [cytosol] + Ubiquinol-8 [cytosol] => H2O [cytosol] + 2 H+ [extracellular space] + Ubiquinone-8 [cytosol] | several | 1.10.3.14 | 904775.3.1895.peg or 904775.3.1896.peg | -
hydrogenase (ubiquinone-8: 2 protons) | Hydrogen [cytosol] + 2 H+ [cytosol] + Ubiquinone-8 [cytosol] => 2 H+ [extracellular space] + Ubiquinol-8 [cytosol] | several | 1.12.99.6 | unknown genes and IS3_RS13880 and unknown genes | -
NADH dehydrogenase (ubiquinone-8 ) | H+ + NADH + Ubiquinone-8 => NAD+ + Ubiquinol-8 | cytosol | 1.6.5.3 | (IS3_RS14610 or IS3_RS14625) or IS3_RS10520 | -
Nitrate reductase (Ubiquinol-8) | 2 H+ [cytosol] + Nitrate [cytosol] + Ubiquinol-8 [cytosol] => H2O [cytosol] + 2 H+ [extracellular space] + Nitrite [cytosol] + Ubiquinone-8 [cytosol] | several | 1.7.99.4 | 904775.3.817_3.peg or 904775.3.818_4.peg or 904775.3.819_2.peg or 904775.3.820_1.peg or 904775.3.821_1.peg | -
Cytochrome oxidase, proton pump (Menaquinol) | 4 H+ [cytosol] + Menaquinol 8 [cytosol] + 0.5 O2 [cytosol] => H2O [cytosol] + 4 H+ [extracellular space] + Menaquinone 8 [cytosol] | several | 1.10.3.12 | 904775.3.1921_12.peg or 904775.3.1922_11.peg or 904775.3.1923_9.peg or 904775.3.1924_10.peg | -
NADH dehydrogenase (menaquinone-8 & 0 protons) | H+ + Menaquinone 8 + NADH => Menaquinol 8 + NAD+ | cytosol | 1.6.5.3 | (IS3_RS14610 or IS3_RS14625) or IS3_RS10520 | -
cytochrome oxidase bd (menaquinol-8: 2 protons) | 2 H+ [cytosol] + Menaquinol 8 [cytosol] + 0.5 O2 [cytosol] => H2O [cytosol] + 2 H+ [extracellular space] + Menaquinone 8 [cytosol] | several | 1.10.3.12 | 904775.3.1895.peg or 904775.3.1896.peg | -
bio1 | 0.0079397 10-Formyltetrahydrofolate + 0.0079397 2-Demethylmenaquinone 8 + 0.0079397 5-Methyltetrahydrofolate + 0.0079397 acyl carrier protein + 0.0018061 Peptidoglycan polymer (n subunits) + 0.0079397 Adenosylcobalamin + 0.0018061 Anteisoheptadecanoyllipoteichoic acid (n=24), linked, unsubstituted + 0.0018061 Anteisoheptadecanoyllipoteichoic acid (n=24), linked, N-acetyl-D-glucosamine + 0.0018061 Anteisoheptadecanoyllipoteichoic acid (n=24), linked, D-alanine substituted + 0.0018061 Anteisoheptadecanoyllipoteichoic acid (n=24), linked, glucose substituted + 0.26756 L-alanine + 0.0079397 S-Adenosyl-L-methionine + 0.1934 L-arginine + 0.14833 L-asparagine + 0.14833 L-aspartate + 41.2914 ATP + 0.0079397 calcium(2+) + 0.0079397 Chloride + 0.0085871 cardiolipin (tetraoctadecanoyl, n-C18:0) + 0.0085871 cardiolipin (14-methyl-hexadecanoyl, anteiso-C17) + 0.0085871 cardiolipin (15-methyl-hexadecanoyl, iso-C17) + 0.0079397 CoA + 0.0079397 Co2+ + 0.026124 CTP + 0.0079397 Cu2+ + 0.056954 L-cysteine + 0.018062 dATP + 0.008816 dCTP + 0.008816 dGTP + DNA replication + 0.018062 dTTP + 0.0079397 FAD + 0.0079397 Fe2+ + 0.0079397 Fe3+ + 0.261 L-glutamine + 0.261 L-glutamate + 0.40933 Glycine + 0.0018061 glycerol teichoic acid (n=45), linked, unsubstituted + 0.0018061 glycerol teichoic acid (n=45), linked, D-ala substituted + 0.0018061 glycerol teichoic acid (n=45), linked, glucose substituted + 0.0079397 Reduced glutathione + 0.042403 GTP + 41.257 H+ + 0.081948 L-histidine + 0.0018061 Isoheptadecanoyllipoteichoic acid (n=24), linked, unsubstituted + 0.0018061 Isoheptadecanoyllipoteichoic acid (n=24), linked, N-acetyl-D-glucosamine + 0.0018061 Isoheptadecanoyllipoteichoic acid (n=24), linked, D-alanine substituted + 0.0018061 Isoheptadecanoyllipoteichoic acid (n=24), linked, glucose substituted + 0.27043 L-isoleucine + 0.0079397 potassium + 0.34746 L-leucine + 0.3237 L-lysine + 0.1135 L-methionine + 0.0079397 magnesium + 0.0079397 Mn2+ + 0.0079397 Menaquinone 8 + 0.0079397 NAD+ + 0.0079397 NADP+ + 0.0085871 phosphatidylethanolamine (dioctadecanoyl, n-C18:0) + 0.0085871 Phosphatidylethanolamine (14-methyl-hexadecanoyl, anteiso-C17) + 0.0085871 Phosphatidylethanolamine (15-methyl-hexadecanoyl, iso-C17) + 0.0085871 Phosphatidylglycerol (dioctadecanoyl, n-C18:0) + 0.0085871 Phosphatidylglycerol (14-methyl-hexadecanoyl, anteiso-C17) + 0.0085871 Phosphatidylglycerol (15-methyl-hexadecanoyl, iso-C17) + 0.17619 L-phenylalanine + 0.0079397 Protoheme + 0.16103 L-proline + Protein biosynthesis + 0.0079397 Putrescine + 0.0079397 Pyridoxal 5-phosphate + 0.0079397 Ubiquinone-8 + 0.0079397 Riboflavin + RNA transcription + 0.21675 L-serine + 0.0079397 Siroheme + 0.0079397 sulfate + 0.0079397 Spermidine + 0.0018061 Stearoyllipoteichoic acid (n=24), linked, unsubstituted + 0.0018061 Stearoyllipoteichoic acid (n=24), linked, N-acetyl-D-glucosamine + 0.0018061 Stearoyllipoteichoic acid (n=24), linked, D-alanine substituted + 0.0018061 Stearoyllipoteichoic acid (n=24), linked, glucose substituted + 0.0018061 minor teichoic acid (acetylgalactosamine glucose phosphate, n=30) + 0.001806 teichuronic acid (GlcA + GalNac, 45 repeating unit) + 0.0079397 5,6,7,8-Tetrahydrofolate + 0.0079397 Thiamine diphosphate + 0.18684 L-threonine + 0.054496 L-tryptophan + 0.11104 L-tyrosine + 0.0018061 Undecaprenyl diphosphate + 0.001806 UDP-D-glucuronate + 0.028225 UTP + 0.30772 L-valine + 0.0079397 Zinc => 0.0072242 Peptidoglycan polymer (n-1 subunits) + 41.257 ADP + 0.0079397 apoprotein + Produced biomass + 0.0079397 Cobinamide + 0.0079397 5,6-Dimethylbenzimidazole + 45.354 H2O + 41.2491 phosphate + 0.1849 Diphosphate | cytosol | - | - | -
Nitrate reductase (Menaquinol-8) | 2 H+ [cytosol] + Menaquinol 8 [cytosol] + Nitrate [cytosol] => H2O [cytosol] + 2 H+ [extracellular space] + Menaquinone 8 [cytosol] + Nitrite [cytosol] | several | 1.7.99.4 | 904775.3.817_3.peg or 904775.3.818_4.peg or 904775.3.819_2.peg or 904775.3.820_1.peg or 904775.3.821_1.peg | -
Trimethylamine N-oxide reductase (menaquinol 8) | H+ + Menaquinol 8 + Trimethylamine N-oxide => H2O + Menaquinone 8 + trimethylamine | cytosol | 1.6.6.9 | - | -
NADH dehydrogenase (demethylmenaquinone-8 & 0 protons) | 2-Demethylmenaquinone 8 + H+ + NADH => 2-Demethylmenaquinol 8 + NAD+ | cytosol | 1.6.5.3 | (IS3_RS14610 or IS3_RS14625) or IS3_RS10520 | -
Trimethylamine N-oxide reductase (demethylmenaquinol 8) | 2-Demethylmenaquinol 8 + H+ + Trimethylamine N-oxide => 2-Demethylmenaquinone 8 + H2O + trimethylamine | cytosol | 1.6.6.9 | - | -